# Cardiolipin Biosynthesis CL(8:0/8:0/12:0/12:0) (SMP0288349)

Organism: Homo sapiens
Category: Metabolite Pathway / Metabolic

## Description
Cardiolipin (CL) is an important component of the inner mitochondrial membrane where it constitutes about 20% of the total lipid composition. It is essential for the optimal function of numerous enzymes that are involved in mitochondrial energy metabolism (Wikipedia). Cardiolipin biosynthesis occurs mainly in the mitochondria, but there also exists an alternative synthesis route for CDP-diacylglycerol that takes place in the endoplasmic reticulum. This second route may supplement this pathway. All membrane-localized enzymes are coloured dark green in the image. First, dihydroxyacetone phosphate (or glycerone phosphate) from glycolysis is used by the cytosolic enzyme glycerol-3-phosphate dehydrogenase [NAD(+)] to synthesize sn-glycerol 3-phosphate. Second, the mitochondrial outer membrane enzyme glycerol-3-phosphate acyltransferase esterifies an acyl-group to the sn-1 position of sn-glycerol 3-phosphate to form 1-acyl-sn-glycerol 3-phosphate (lysophosphatidic acid or LPA). Third, the enzyme 1-acyl-sn-glycerol-3-phosphate acyltransferase converts LPA into phosphatidic acid (PA or 1,2-diacyl-sn-glycerol 3-phosphate) by esterifying an acyl-group to the sn-2 position of the glycerol backbone. PA is then transferred to the inner mitochondrial membrane to continue cardiolipin synthesis. Fourth, magnesium-dependent phosphatidate cytidylyltransferase catalyzes the conversion of PA into CDP-diacylglycerol. Fifth, CDP-diacylglycerol--glycerol-3-phosphate 3-phosphatidyltransferase synthesizes phosphatidylglycerophosphate (PGP). Sixth, phosphatidylglycerophosphatase and protein-tyrosine phosphatase dephosphorylates PGP to form phosphatidylglycerol (PG). Last, cardiolipin synthase catalyzes the synthesis of cardiolipin by transferring a phosphatidyl group from a second CDP-diacylglycerol to PG. It requires a divalent metal cation cofactor.

## Proteins
Glycerol-3-phosphate dehydrogenase [NAD(+)], cytoplasmic (GPD1, P21695); 1-Acyl-sn-glycerol-3-phosphate acyltransferase epsilon (AGPAT5, Q9NUQ2); Phosphatidate cytidylyltransferase 2 (CDS2, O95674); CDP-diacylglycerol--glycerol-3-phosphate 3-phosphatidyltransferase, mitochondrial (PGS1, Q32NB8); Phosphatidylglycerophosphatase and protein-tyrosine phosphatase 1 (PTPMT1, Q8WUK0); Cardiolipin synthase (CRLS1, Q9UJA2); Glycerol-3-phosphate acyltransferase

## Genes in the diagram
GPAM

## Metabolites
CDP-DG(12:0/12:0); Coenzyme A; Cytidine monophosphate; Cytidine triphosphate; Dihydroxyacetone phosphate; Glycerol 3-phosphate; Hydrogen Ion; LysoPA(8:0/0:0); NAD; NADH; Octanoyl-CoA; PA(8:0/8:0); PG(16:0/16:0); Phosphate; Pyrophosphate; Water

## Reactions among these elements
1. Dihydroxyacetone phosphate + NADH => Glycerol 3-phosphate + NAD; catalysed by Glycerol-3-phosphate dehydrogenase [NAD(+)], cytoplasmic (GPD1)
2. Octanoyl-CoA + Glycerol 3-phosphate => Coenzyme A + LysoPA(8:0/0:0); catalysed by Glycerol-3-phosphate acyltransferase (GPAM)
3. LysoPA(8:0/0:0) + Octanoyl-CoA => Coenzyme A + PA(8:0/8:0); catalysed by 1-Acyl-sn-glycerol-3-phosphate acyltransferase epsilon

## References
PMID 16678169, PMID 21173190, PMID 22409430, PMID 18238778, PMID 16460752, PMID 24549054, PMID 7772607, PMID 14702039, PMID 17974005